One subsystem of AGORA2 Bacillus cereus NVH0597 99, a genome-scale metabolic model of Bacillus cereus NVH0597 99, version 2.01: 4 reactions and 2 genes.

- Coniferaldehyde + H2O + NADP+ ⇌ Ferulate + 2 H+ + NADPH in the cytosol. Coniferyl aldehyde:NADP oxidoreductase, encoded by BC059799_RS10955 or WP_000547859.1.
- Coniferaldehyde + H2O + NAD+ ⇌ Ferulate + 2 H+ + NADH in the cytosol. Coniferyl aldehyde:NAD oxidoreductase, encoded by WP_000547859.1 or BC059799_RS10955.
- H2O + NADP+ + Sinapaldehyde ⇌ 2 H+ + NADPH + Sinapate in the cytosol. sinapoyl aldehyde:NADP oxidoreductase, encoded by WP_000547859.1 or BC059799_RS10955.
- H2O + NAD+ + Sinapaldehyde ⇌ 2 H+ + NADH + Sinapate in the cytosol. sinapoyl aldehyde:NAD oxidoreductase, encoded by BC059799_RS10955 or WP_000547859.1.

Genes: BC059799_RS10955, WP_000547859.1

Subsystem: Phenylpropanoid biosynthesis